One subsystem of Staphylococcus aureus subsp. aureus str. Newman SEED model (ModelSEED/ProjectNotebooks), a genome-scale metabolic model of Staphylococcus aureus subsp. aureus str. Newman: 11 reactions and 11 genes.

reaction | equation | compartment | EC | gene rule | PMID
S-Adenosyl-L-methionine:uroporphyrin-III C-methyltransferase | 2 H+ + Siroheme <-> Sirohydrochlorin + Fe2+ | cytosol | 4.99.1.4 | peg.2230 | -
Protoporphyrin ferro-lyase | Protoporphyrin + Fe2+ <-> Heme + 2 H+ | cytosol | 4.99.1.1 | peg.1669 | -
L-glutamate-semialdehyde: NADP+ | NADPH + H+ + L-Glutamyl-tRNA-Glu <-> NADP + L-Glutamate1-semialdehyde + tRNA-Glu | cytosol | 1.2.1.70 | peg.1517 | -
(S)-4-Amino-5-oxopentanoate 4,5-aminomutase | 5-Aminolevulinate <-> L-Glutamate1-semialdehyde | cytosol | 5.4.3.8 | (peg.1512) or (peg.1700) | -
Protoporphyrinogen-IX:oxygen oxidoreductase | 3 O2 + 2 ProtoporphyrinogenIX <-> 6 H2O + 2 Protoporphyrin | cytosol | 1.3.3.4 | peg.1668 | -
5-Aminolevulinate hydro-lyase(adding 5-aminolevulinate and | 2 5-Aminolevulinate -> 2 H2O + H+ + Porphobilinogen | cytosol | 4.2.1.24 | peg.1513 | -
Porphobilinogen ammonia-lyase (polymerizing) | H2O + 4 Porphobilinogen -> 4 NH3 + Hydroxymethylbilane | cytosol | 2.5.1.61 | peg.1515 | -
Hydroxymethylbilane hydro-lyase(cyclizing) | Hydroxymethylbilane <-> H2O + UroporphyrinogenIII | cytosol | 4.2.1.75 | peg.1514 | -
Uroporphyrinogen-III carboxy-lyase | 4 H+ + UroporphyrinogenIII <-> 4 CO2 + CoproporphyrinogenIII | cytosol | 4.1.1.37 | peg.1670 | -
S-Adenosyl-L-methionine:uroporphyrin-III C-methyltransferase | 2 S-Adenosyl-L-methionine + UroporphyrinogenIII <-> 2 S-Adenosyl-homocysteine + 2 H+ + Precorrin 2 | cytosol | 2.1.1.107 | peg.2227 | -
Uroporphyrinogen I carboxy-lyase | 4 H+ + UroporphyrinogenI <-> 4 CO2 + CoproporphyrinogenI | cytosol | 4.1.1.37 | peg.1670 | -

Subsystem: Heme and Siroheme Biosynthesis